2702.335 (emmamglass/bacterialvaginosis_interactions): Fructose and mannose metabolism
Organism: Gardnerella vaginalis
5 reactions and 5 genes.
The model file names no subsystems; reactions are grouped by the subsystem or pathway that their identifiers have in BiGG, VMH, KEGG or MetaCyc, so a group may be only a fragment of its pathway.
Gene identifiers with a prefix, such as gva:HMPREF0424_0114, appear to be sequence matches in KEGG and can belong to other species.

1. D-Fructose 1-phosphate D-glyceraldehyde-3-phosphate-lyase (rxn38459_c), EC 4.1.2.13
   D-fructose-1-phosphate <-> D-Glyceraldehyde + Glycerone-phosphate  (cytosol)
   Genes: gva:HMPREF0424_0114

2. Mannose-1-Phosphate Guanylyltransferase (rxn33633_c), EC 2.7.7.13
   D-Mannose1-phosphate + GTP -> GDP-mannose + PPi  (cytosol)
   Genes: ful:C4N20_04100

3. Protein-N(pai)-phosphohistidine:sugar N(pai)-phosphotransferase (rxn06224_c), EC 2.7.1.69
   D-Mannitol + Protein N-pros-phosphohistidine <-> 1-O-phosphonato-D-mannitol + Protein histidine  (cytosol)
   Genes: dat:HRM2_08670

4. D-Mannose 6-phosphate 1,6-phosphomutase (rxn32754_c), EC 5.4.2.8
   D-Mannose1-phosphate <-> D-mannose-6-phosphate  (cytosol)
   Genes: fsl:EJO69_03760

5. ATP:D-fructose 6-phosphotransferase (rxn32658_c), EC 2.7.1.1, 2.7.1.4
   ATP + D-Fructose <-> ADP + H+ + 6-O-phosphonato-beta-D-fructofuranose  (cytosol)
   Genes: gva:HMPREF0424_0462

Genes: gva:HMPREF0424_0114, ful:C4N20_04100, dat:HRM2_08670, fsl:EJO69_03760, gva:HMPREF0424_0462